Alternate Carbon Metabolism in Ramlibacter tataouinensis TTB310
Subsystem of EMBL GEMs Ramlibacter tataouinensis TTB310, a genome-scale metabolic model of Ramlibacter tataouinensis TTB310. It holds 96 reactions and 91 genes.
The model file names no subsystems; reactions are grouped by the subsystem or pathway that their identifiers have in BiGG, VMH, KEGG or MetaCyc, so a group may be only a fragment of its pathway.

- H+ + Nicotinamide adenine dinucleotide - reduced + 2-Dehydro-D-gluconate => D-Gluconate + Nicotinamide adenine dinucleotide in the cytosol. 2-dehydro-D-gluconate reductase (NADH), encoded by WP_013902365.1.
- 5-Dehydro-D-gluconate + H+ + Nicotinamide adenine dinucleotide phosphate - reduced <=> D-Gluconate + Nicotinamide adenine dinucleotide phosphate in the cytosol. 5-dehydro-D-gluconate reductase (EC 1.1.1.69), encoded by WP_013901325.1.
- ATP + D-Gluconate => 6-Phospho-D-gluconate + ADP + H+ in the cytosol. Gluconokinase (EC 2.7.1.12), encoded by WP_013900063.1.
- H+ + Nicotinamide adenine dinucleotide phosphate - reduced + 2-Dehydro-D-gluconate => D-Gluconate + Nicotinamide adenine dinucleotide phosphate in the cytosol. 2-dehydro-D-gluconate reductase (NADPH) (EC 1.1.1.215), encoded by WP_013902365.1.
- H2O + 2-Hydroxyhepta-2-4-dienedioate => 2,4-Dihydroxyhept-2-enedioate in the cytosol. 2hh24dd hydratase, encoded by WP_013899474.1.
- 2,4-Dihydroxyhept-2-enedioate => Pyruvate + Succinic semialdehyde in the cytosol. 2,4-dihydroxyhept-2-ene-1,7-dioic acid aldolase (EC 4.1.2.52), encoded by WP_013899473.1.
- 2-Dehydro-3-deoxy-D-galactonate 6-phosphate <=> Glyceraldehyde 3-phosphate + Pyruvate in the cytosol. 2-dehydro-3-deoxy-6-phosphogalactonate aldolase (EC 4.1.2.55), encoded by WP_013900465.1.
- Methylisocitrate <=> Pyruvate + Succinate in the cytosol. Methylisocitrate lyase (EC 4.1.3.30), encoded by WP_013901165.1.
- Succinyl-CoA + 3-Methylbutanoic acid <=> Succinate + Isovaleryl-CoA in the cytosol. 3-oxoacid CoA-transferase (Succinyl-CoA: 3-methylbutanoate), no gene assigned.
- 4-Methyl-2-oxopentanoate + Coenzyme A + Ferredoxin (oxidized form 4:2) <=> CO2 + H+ + Isovaleryl-CoA + Ferredoxin (reduced form 4:2) in the cytosol. 4-methyl-2-oxopentaoate dehydrogenase (ferredoxin), no gene assigned.
- 3-hydroxycinnamic acid + H+ + Nicotinamide adenine dinucleotide - reduced + O2 => 2,3-dihydroxicinnamic acid + H2O + Nicotinamide adenine dinucleotide in the cytosol. 3-hydroxycinnamate hydroxylase (EC 1.14.13.127), encoded by WP_013899471.1.
- 2,3-dihydroxicinnamic acid + O2 => H+ + 2-hydroxy-6-ketononatrienedioate in the cytosol. 2,3-dihydroxycinnamate 1,2-dioxygenase (EC 1.13.11.16), no gene assigned.
- H2O + 2-hydroxy-6-ketononatrienedioate => Fumarate + H+ + 2-Oxopent-4-enoate in the cytosol. 2-hydroxy-6-ketononotrienedioate hydrolase (EC 3.7.1.14), encoded by WP_013899904.1 or WP_041674967.1.
- H2O + 2-Oxopent-4-enoate => 4-Hydroxy-2-oxopentanoate in the cytosol. 2-oxopent-4-enoate hydratase (EC 4.2.1.80), encoded by WP_013899474.1 or WP_013901034.1.
- 4-Hydroxy-2-oxopentanoate => Acetaldehyde + Pyruvate in the cytosol. 4-hydroxy-2-oxopentanoate aldolase (EC 4.1.3.39), no gene assigned.
- Acetaldehyde + H2O + Nicotinamide adenine dinucleotide => Acetate + 2 H+ + Nicotinamide adenine dinucleotide - reduced in the cytosol. Aldehyde dehydrogenase (acetaldehyde, NAD) (EC 1.2.1.5), encoded by WP_013901639.1 or WP_013903099.1.
- 3-(3-hydroxy-phenyl)propionate + H+ + Nicotinamide adenine dinucleotide - reduced + O2 => 3-(2,3-Dihydroxyphenyl)propanoate + H2O + Nicotinamide adenine dinucleotide in the cytosol. 3-(3-hydroxy-phenyl)propionate hydroxylase (EC 1.14.13.127), encoded by WP_013899471.1.
- 3-(2,3-Dihydroxyphenyl)propanoate + O2 => H+ + 2-Hydroxy-6-oxonona-2,4-diene-1,9-dioate in the cytosol. 2,3-dihydroxypheylpropionate 1,2-dioxygenase (EC 1.13.11.16), no gene assigned.
- H2O + 2-Hydroxy-6-oxonona-2,4-diene-1,9-dioate => H+ + 2-Oxopent-4-enoate + Succinate in the cytosol. 2-hydroxy-6-ketonona-2,4-dienedioic acid hydrolase (EC 3.7.1.14), encoded by WP_013899904.1 or WP_041674967.1.
- D-Ribulose 5-phosphate <=> D-Arabinose 5-phosphate in the cytosol. Arabinose-5-phosphate isomerase (EC 5.3.1.13), encoded by WP_013903160.1.
- ATP + Coenzyme A + Propionate (n-C3:0) => ADP + Phosphate + Propanoyl-CoA in the cytosol. Acetate-CoA ligase (ADP-forming) (EC 6.2.1.13), encoded by WP_013900917.1 or WP_013901201.1.
- H2O + Oxaloacetate + Propanoyl-CoA => 2-Methylcitrate + Coenzyme A + H+ in the cytosol. 2-methylcitrate synthase (EC 2.3.3.5), no gene assigned.
- 2-Methylcitrate => Cis-2-Methylaconitate + H2O in the cytosol. 2-methylcitrate dehydratase (EC 4.2.1.79), no gene assigned.
- Cis-2-Methylaconitate + H2O <=> Methylisocitrate in the cytosol. 2-methylisocitrate dehydratase (EC 4.2.1.99), encoded by WP_013902130.1 or WP_013902137.1.
- N-acetylmuramate 6-phosphate + H2O => N-Acetyl-D-glucosamine 6-phosphate + D-Lactate in the cytosol. N-acetylmuramate 6-phosphate hydrolase (EC 4.2.1.126), no gene assigned.
- N-Acetyl-D-glucosamine 6-phosphate + H2O => Acetate + D-Glucosamine 6-phosphate in the cytosol. N-acetylglucosamine-6-phosphate deacetylase (EC 3.5.1.25), encoded by WP_013902335.1.
- Methanol + Nicotinamide adenine dinucleotide <=> Formaldehyde + H+ + Nicotinamide adenine dinucleotide - reduced in the cytosol. Alcohol dehydrogenase (methanol) (EC 1.1.1.244), encoded by WP_013903101.1.
- D-Glyceraldehyde + H+ + Nicotinamide adenine dinucleotide - reduced <=> Glycerol + Nicotinamide adenine dinucleotide in the cytosol. Alcohol dehydrogenase (glycerol) (EC 1.1.1.72), encoded by WP_013899397.1 or WP_013903101.1.
- ATP + Glycerol => ADP + Glycerol 3-phosphate + H+ in the cytosol. Glycerol kinase (EC 2.7.1.30), encoded by WP_013899760.1.
- Glycerol 3-phosphate + Nicotinamide adenine dinucleotide phosphate <=> Dihydroxyacetone phosphate + H+ + Nicotinamide adenine dinucleotide phosphate - reduced in the cytosol. Glycerol-3-phosphate dehydrogenase (NADP) (EC 1.1.1.94), encoded by WP_041675660.1.
- Nicotinamide adenine dinucleotide + Butanol <=> Butanal + H+ + Nicotinamide adenine dinucleotide - reduced in the cytosol. Alcohol dehydrogenase (butanol) (EC 1.1.1, 1.1.1.-), encoded by WP_013903101.1.
- Butanal + H2O + Nicotinamide adenine dinucleotide => Butyrate (n-C4:0) + 2 H+ + Nicotinamide adenine dinucleotide - reduced in the cytosol. Aldehyde dehydrogenase (butanal, NAD), encoded by WP_013901639.1.
- Acetyl-CoA + Butyrate (n-C4:0) => Acetate + Butanoyl-CoA in the cytosol. Acetyl-CoA:butyrate-CoA transferase (EC 2.8.3.8), encoded by WP_013900806.1 and WP_013902734.1.
- H2O + Nicotinamide adenine dinucleotide + Phenylacetaldehyde <=> 2 H+ + Nicotinamide adenine dinucleotide - reduced + Phenylacetic acid in the cytosol. Aldehyde dehydrogenase (phenylacetaldehyde, NAD) (EC 1.2.1.5), encoded by WP_013901639.1 or WP_013903099.1.
- ATP + Coenzyme A + Phenylacetic acid => AMP + Phenylacetyl-CoA + Diphosphate in the cytosol. Phenylacetate-CoA ligase (EC 6.2.1.30), encoded by WP_013902778.1 or WP_013902843.1.
- H+ + Nicotinamide adenine dinucleotide phosphate - reduced + O2 + Phenylacetyl-CoA => H2O + Nicotinamide adenine dinucleotide phosphate + Ring 1,2-epoxyphenylacetyl-CoA in the cytosol. Ring 1,2-phenylacetyl-CoA epoxidase (NADPH), no gene assigned.
- Ring 1,2-epoxyphenylacetyl-CoA <=> 2-oxepin-2(3H)-ylideneacetyl-CoA in the cytosol. Ring 1,2-epoxyphenylacetyl-CoA isomerase (oxepin-CoA forming), encoded by WP_013902780.1.
- 2-oxepin-2(3H)-ylideneacetyl-CoA + 2 H2O + Nicotinamide adenine dinucleotide phosphate => 3-oxo-5,6-dehydrosuberyl-CoA + 2 H+ + Nicotinamide adenine dinucleotide phosphate - reduced in the cytosol. Oxepin-CoA hydrolase/ 3-oxo-5,6-dehydrosuberyl-CoA semialdehyde dehydrogenase (NADP+), encoded by WP_013899610.1.
- 3-oxo-5,6-dehydrosuberyl-CoA + Coenzyme A => 2,3-dehydroadipyl-CoA + Acetyl-CoA in the cytosol. 3-oxo-5,6-dehydrosuberyl-CoA thiolase (EC 2.3.1.223), encoded by WP_013902732.1 and WP_013902780.1.
- 2,3-dehydroadipyl-CoA + H2O <=> (3S)-3-Hydroxyadipyl-CoA in the cytosol. 2,3-dehydroadipyl-CoA hydratase (EC 4.2.1.17), encoded by WP_013900237.1 or WP_041675518.1 or WP_049871377.1.
- (3S)-3-Hydroxyadipyl-CoA + Nicotinamide adenine dinucleotide <=> H+ + Nicotinamide adenine dinucleotide - reduced + 3-Oxoadipyl-CoA in the cytosol. 3-hydroxyadipyl-CoA dehydrogenase (NAD+) (EC 1.1.1.35), no gene assigned.
- Acetyl-CoA + Hexanoate (n-C6:0) => Acetate + Hexanoyl-CoA (n-C6:0CoA) in the cytosol. Acetyl-CoA:hexanoate-CoA transferase (EC 2.8.3.8), encoded by WP_013900806.1 and WP_013902734.1.
- Allantoate + 2 H+ + 2 H2O => CO2 + 2 Ammonium + (-)-Ureidoglycolate in the cytosol. Allantoate amidohydrolase (EC 3.5.3.9), encoded by WP_013902609.1.
- D-Altronate => 2-Dehydro-3-deoxy-D-gluconate + H2O in the cytosol. Altronate hydrolase (EC 4.2.1.7), encoded by WP_041676542.1.
- D Arabinose <=> D-Ribulose in the cytosol. L-fucose isomerase (EC 5.3.1.3), encoded by WP_013902018.1.
- H2O + 6pgg c => D-Glucose 6-phosphate + D-Glucose in the cytosol. 6-phospho-beta-glucosidase, encoded by WP_049871202.1.
- D-Glucose 1-phosphate <=> D-Glucose 6-phosphate in the cytosol. Phosphoglucomutase (EC 5.4.2.5), encoded by WP_013899701.1.
- D-Glucose 6-phosphate + UDPglucose => H+ + Alpha,alpha'-Trehalose 6-phosphate + UDP in the cytosol. Alpha,alpha-trehalose-phosphate synthase (UDP-forming) (EC 2.4.1.15), encoded by WP_013902992.1.
- H2O + Alpha,alpha'-Trehalose 6-phosphate => Phosphate + Trehalose in the cytosol. Trehalose-phosphatase (EC 3.1.3.12), encoded by WP_013902992.1 or WP_041675758.1.
- H2O + Trehalose => 2 D-Glucose in the cytosol. Alpha,alpha-trehalase (EC 3.2.1.28), no gene assigned.
- H2O + Cyclic diguanosine monophosphate => H+ + 5-Phosphoguanylyl(3->5)guanosine in the cytosol. 3,5-cyclic-nucleotide phosphodiesterase, encoded by WP_013901198.1 or WP_013901339.1 or WP_013902624.1 or WP_013902645.1 or WP_013902647.1 or WP_041675658.1.
- Cytidine + H2O => Cytosine + D-Ribose in the cytosol. Cytidine hydrolase (EC 3.2.2.8), no gene assigned.
- ATP + D-Ribose => ADP + H+ + Alpha-D-Ribose 5-phosphate in the cytosol. Ribokinase (EC 2.7.1.15), no gene assigned.
- Formyl-CoA + Oxalate <=> Formate + Oxalyl-CoA in the cytosol. Formyl-CoA Transferase (EC 2.8.3.16), encoded by WP_013900747.1 or WP_013900952.1.
- Glycerol 2-phosphate + H2O => Glycerol + Phosphate in the cytosol. Glycerol-2-phosphate phosphatase (EC 3.1.3.19), encoded by WP_013902012.1.
- D-Galactarate => 5-Dehydro-4-deoxy-D-glucarate + H2O in the cytosol. Galactarate dehydratase (EC 4.2.1.42), encoded by WP_013901235.1.
- 5-Dehydro-4-deoxy-D-glucarate => 2-Hydroxy-3-oxopropanoate + Pyruvate in the cytosol. 5-dehydro-4-deoxyglucarate aldolase (EC 4.1.2.20), no gene assigned.
- Hydroxypyruvate <=> 2-Hydroxy-3-oxopropanoate in the cytosol. Hydroxypyruvate isomerase (EC 5.3.1.22), encoded by WP_013903143.1.
- 2-Hydroxy-3-oxopropanoate + H+ + Nicotinamide adenine dinucleotide - reduced <=> (R)-Glycerate + Nicotinamide adenine dinucleotide in the cytosol. Tartronate semialdehyde reductase (EC 1.1.1.60), encoded by WP_013899784.1 or WP_013899903.1 or WP_013902045.1.
- L-Galactonate + Nicotinamide adenine dinucleotide => H+ + Nicotinamide adenine dinucleotide - reduced + D-Tagaturonate in the cytosol. L-galactonate oxidoreductase (EC 1.1.1.), encoded by WP_013902064.1.
- D-Altronate + Nicotinamide adenine dinucleotide <=> H+ + Nicotinamide adenine dinucleotide - reduced + D-Tagaturonate in the cytosol. Tagaturonate reductase (EC 1.1.1.58), no gene assigned.
- D-Galactonate => 2-Dehydro-3-deoxy-D-galactonate + H2O in the cytosol. Galactonate dehydratase (EC 4.2.1.6), encoded by WP_013900465.1 or WP_013900557.1.
- 2-Dehydro-3-deoxy-D-galactonate + ATP => 2-Dehydro-3-deoxy-D-galactonate 6-phosphate + ADP + H+ in the cytosol. 2-dehydro-3-deoxygalactonokinase (EC 2.7.1.58), encoded by WP_013900466.1.
- D-Glucarate => 5-Dehydro-4-deoxy-D-glucarate + H2O in the cytosol. Glucarate dehydratase (EC 4.2.1.40), encoded by WP_041675291.1.
- ATP + D-Fructose => ADP + D-Fructose 6-phosphate + H+ in the cytosol. Hexokinase (D-fructose:ATP) (EC 2.7.1.4), encoded by WP_013900443.1 or WP_013900691.1.
- Nicotinamide adenine dinucleotide + D-Sorbitol 6-phosphate <=> D-Fructose 6-phosphate + H+ + Nicotinamide adenine dinucleotide - reduced in the cytosol. Sorbitol-6-phosphate dehydrogenase (EC 1.1.1.140), encoded by WP_013900235.1.
- H+ + Hydroxypyruvate + Nicotinamide adenine dinucleotide - reduced => (R)-Glycerate + Nicotinamide adenine dinucleotide in the cytosol. Hydroxypyruvate reductase (NADH) (EC 1.1.1.81), encoded by WP_013899977.1 or WP_013900441.1 or WP_013900713.1 or WP_013902365.1 or WP_041675365.1.
- H+ + Hydroxypyruvate + Nicotinamide adenine dinucleotide phosphate - reduced => (R)-Glycerate + Nicotinamide adenine dinucleotide phosphate in the cytosol. Hydroxypyruvate reductase (NADPH) (EC 1.1.1.81), encoded by WP_013899977.1 or WP_013902365.1.
- H2O + Lactose => D-Galactose + D-Glucose in the cytosol. B-galactosidase (EC 3.2.1.23), encoded by WP_013899811.1.
- ATP + D-Galactose <=> ADP + Alpha-D-Galactose 1-phosphate + H+ in the cytosol. Galactokinase (EC 2.7.1.6), encoded by WP_013899813.1.
- H2O + L-Lactaldehyde + Nicotinamide adenine dinucleotide => 2 H+ + L-Lactate + Nicotinamide adenine dinucleotide - reduced in the cytosol. Lactaldehyde dehydrogenase (EC 1.2.1.22), encoded by WP_013899397.1 or WP_013901639.1 or WP_013903099.1.
- H+ + L-Lactaldehyde + Nicotinamide adenine dinucleotide - reduced <=> (S)-Propane-1,2-diol + Nicotinamide adenine dinucleotide in the cytosol. Lacaldehyde reductase (S-propane-1,2-diol forming) (EC 1.1.1.77), no gene assigned.
- D-Malate + Nicotinamide adenine dinucleotide => CO2 + Nicotinamide adenine dinucleotide - reduced + Pyruvate in the cytosol. Malate decarboxylating oxidoreductase (decarboxylating) (EC 1.1.1.83), encoded by WP_013899899.1 or WP_013901777.1.
- Maltoheptaose + Phosphate <=> D-Glucose 1-phosphate + Maltohexaose in the cytosol. Maltodextrin phosphorylase (maltoheptaose) (EC 2.4.1.1), no gene assigned.
- Maltopentaose + Phosphate <=> D-Glucose 1-phosphate + Maltotetraose in the cytosol. Maltodextrin phosphorylase (maltopentaose) (EC 2.4.1.1), no gene assigned.
- Maltohexaose + Phosphate <=> D-Glucose 1-phosphate + Maltopentaose in the cytosol. Maltodextrin phosphorylase (maltohexaose) (EC 2.4.1.1), no gene assigned.
- H2O + Maltotetraose => D-Glucose + Maltotriose in the cytosol. Maltodextrin glucosidase (maltotetraose), no gene assigned.
- H2O + Maltotriose => D-Glucose + Maltose in the cytosol. Maltodextrin glucosidase (maltotriose) (EC 3.2.1.20), no gene assigned.
- Succinyl-CoA => (S)-Methylmalonyl-CoA in the cytosol. Methylmalonyl-CoA mutase, encoded by WP_013901145.1.
- H+ + (S)-Methylmalonyl-CoA => CO2 + Propanoyl-CoA in the cytosol. Methylmalonyl-CoA decarboxylase (EC 4.1.1.9), no gene assigned.
- (R)-Methylmalonyl-CoA <=> (S)-Methylmalonyl-CoA in the cytosol. Methylmalonyl-CoA epimerase (EC 5.1.99.1), encoded by WP_013901383.1 or WP_081466297.1.
- Succinyl-CoA => (R)-Methylmalonyl-CoA in the cytosol. Methylmalonyl-CoA mutase (EC 5.4.99.2), encoded by WP_013901145.1.
- 2-Phosphoglycolate + H2O => Glycolate + Phosphate in the cytosol. Phosphoglycolate phosphatase (EC 3.1.3.18), encoded by WP_013899886.1 or WP_013903156.1 or WP_041675745.1.
- Glycolate + Ubiquinone-8 => Glyoxylate + Ubiquinol-8 in the cytosol. Glycolate oxidase, encoded by (WP_013899449.1 and WP_041675762.1) or (WP_013899449.1 and WP_013899450.1 and WP_041675762.1).
- Glycolate + Menaquinone 8 => Glyoxylate + Menaquinol 8 in the cytosol. Glycolate oxidase, encoded by (WP_013899449.1 and WP_041675762.1) or (WP_013899449.1 and WP_013899450.1 and WP_041675762.1).
- 2-Demethylmenaquinone 8 + Glycolate => 2-Demethylmenaquinol 8 + Glyoxylate in the cytosol. Glycolate oxidase, encoded by (WP_013899449.1 and WP_041675762.1) or (WP_013899449.1 and WP_013899450.1 and WP_041675762.1).
- D-Mannose 1-phosphate <=> D-Mannose 6-phosphate in the cytosol. Phosphomannomutase (EC 5.4.2.8), encoded by WP_013900414.1.
- 2-Oxoglutarate + O2 + Taurine => Aminoacetaldehyde + CO2 + H+ + Sulfite + Succinate in the cytosol. Taurine dioxygenase (EC 1.14.11.17), encoded by WP_013899314.1.
- UDPglucose <=> UDPgalactose in the cytosol. UDPglucose 4-epimerase (EC 5.1.3.2), encoded by WP_013900926.1 or WP_013900927.1 or WP_013901436.1 or WP_013901816.1 or WP_013902161.1 or WP_041676618.1.
- ATP + L-Xylulose => ADP + H+ + L-Xylulose 5-phosphate in the cytosol. L-xylulokinase (EC 2.7.1.53), no gene assigned.
- L-Xylulose 5-phosphate => L-Ribulose 5-phosphate in the cytosol. L-xylulose 5-phosphate 3-epimerase (EC 5.1.3.22), no gene assigned.
- L-Ribulose 5-phosphate <=> D-Xylulose 5-phosphate in the cytosol. L-ribulose-phosphate 4-epimerase (EC 5.1.3.4), encoded by WP_013900590.1 or WP_013902896.1 or WP_049871349.1.
- Gamma-glutamyl-gamma-butyraldehyde + H2O + Nicotinamide adenine dinucleotide phosphate <=> Gamma-glutamyl-gamma aminobutyric acid + 2 H+ + Nicotinamide adenine dinucleotide phosphate - reduced in the cytosol. Gamma-glutamyl-gamma aminobutyric acid dehydrogenase (EC 1.2.1.-), encoded by WP_013901639.1.
- Gamma-glutamyl-gamma aminobutyric acid + H2O => 4-Aminobutanoate + L-Glutamate in the cytosol. Gamma-glutamyl-gamma-aminobutyric acid hydrolase (EC 3.5.1.94), encoded by WP_013899988.1 or WP_013902480.1.
- ATP + L-Glutamate + Putrescine => ADP + Gamma-glutamyl-putrescine + H+ + Phosphate in the cytosol. Gamma glutamyl putrescine synthase (EC 6.3.1.11), no gene assigned.
- Gamma-glutamyl-putrescine + H2O + O2 => Gamma-glutamyl-gamma-butyraldehyde + Hydrogen peroxide + Ammonium in the cytosol. Gamma glutamyl putrescine oxidase, no gene assigned.

Genes: WP_013902365.1, WP_013899474.1, WP_013899471.1, WP_013901325.1, WP_013903160.1, WP_013900917.1, WP_013901201.1, WP_013902335.1, WP_013903101.1, WP_013899397.1, WP_013901639.1, WP_013903099.1, WP_013902609.1, WP_041676542.1, WP_013902018.1, WP_049871202.1, WP_013900806.1, WP_013902734.1, WP_013901198.1, WP_013901339.1, WP_013902624.1, WP_013902645.1, WP_013902647.1, WP_041675658.1, WP_013900466.1, WP_013900465.1, WP_013900237.1, WP_041675518.1, WP_049871377.1, WP_013899473.1, WP_013900747.1, WP_013900952.1, WP_013902012.1, WP_041675660.1, WP_013901235.1, WP_013902064.1, WP_013900557.1, WP_013899813.1, WP_013899988.1, WP_013902480.1, WP_041675291.1, WP_013899449.1, WP_041675762.1, WP_013899450.1, WP_013899760.1, WP_013900063.1, WP_013900443.1, WP_013900691.1, WP_013899904.1, WP_041674967.1, WP_013903143.1, WP_013899977.1, WP_013900441.1, WP_013900713.1, WP_041675365.1, WP_013899811.1, WP_013899899.1, WP_013901777.1, WP_013901165.1, WP_013902130.1, WP_013902137.1, WP_013901383.1, WP_081466297.1, WP_013901145.1, WP_013901034.1, WP_013899610.1, WP_013902732.1, WP_013902780.1, WP_013902778.1, WP_013902843.1, WP_013899886.1, WP_013903156.1, WP_041675745.1, WP_013899701.1, WP_013900414.1, WP_013900590.1, WP_013902896.1, WP_049871349.1, WP_013900235.1, WP_013899314.1, WP_013902992.1, WP_041675758.1, WP_013899784.1, WP_013899903.1, WP_013902045.1, WP_013900926.1, WP_013900927.1, WP_013901436.1, WP_013901816.1, WP_013902161.1, WP_041676618.1